Pathway: Ribosome - Xanthomonas citri pv. citri MN12
KEGG pathway xcm03010
Organism: Xanthomonas citri pv. citri MN12 (Prokaryotes > Bacteria > other Gammaproteobacteria > Xanthomonas)
Projected from a reference pathway through KEGG orthologs, so not all of it need apply to this organism.
Class: Genetic Information Processing > Translation

Genes:
  J164_04048: 16S ribosomal RNA [K01977]
  J164_04423: 16S ribosomal RNA [K01977]
  J164_04044: 23S ribosomal RNA [K01980]
  J164_04419: 23S ribosomal RNA [K01980]
  J164_04043: 5S ribosomal RNA [K01985]
  J164_04418: 5S ribosomal RNA [K01985]
  J164_02456: SSU ribosomal protein S1P [K02945]
  J164_01564: SSU ribosomal protein S2P [K02967]
  J164_01101: SSU ribosomal protein S3P [K02982]
  J164_01118: SSU ribosomal protein S4P [K02986]
  J164_01112: SSU ribosomal protein S5P [K02988]
  J164_01770: SSU ribosomal protein S6P [K02990]
  J164_01091: SSU ribosomal protein S7P [K02992]
  J164_01109: SSU ribosomal protein S8P [K02994]
  J164_00607: SSU ribosomal protein S9P [K02996]
  J164_01094: SSU ribosomal protein S10P [K02946]
  J164_01117: SSU ribosomal protein S11P [K02948]
  J164_01090: SSU ribosomal protein S12P [K02950]
  J164_01116: SSU ribosomal protein S13P [K02952]
  J164_01108: SSU ribosomal protein S14P [K02954]
  J164_02847: SSU ribosomal protein S15P [K02956]
  J164_01430: SSU ribosomal protein S16P [K02959]
  J164_01104: SSU ribosomal protein S17P [K02961]
  J164_01771: SSU ribosomal protein S18P [K02963]
  J164_01099: SSU ribosomal protein S19P [K02965]
  J164_01389: SSU ribosomal protein S20P [K02968]
  J164_04024: SSU ribosomal protein S21P [K02970]
  J164_02992: SSU ribosomal protein S31P [K19033]
  J164_01084: LSU ribosomal protein L1P [K02863]
  J164_01098: LSU ribosomal protein L2P [K02886]
  J164_01095: LSU ribosomal protein L3P [K02906]
  J164_01096: LSU ribosomal protein L4P [K02926]
  J164_01107: LSU ribosomal protein L5P [K02931]
  J164_01110: LSU ribosomal protein L6P [K02933]
  J164_01772: LSU ribosomal protein L9P [K02939]
  J164_01085: LSU ribosomal protein L10P [K02864]
  J164_01083: LSU ribosomal protein L11P [K02867]
  J164_01086: LSU ribosomal protein L12P [K02935]
  J164_00606: LSU ribosomal protein L13P [K02871]
  J164_01105: LSU ribosomal protein L14P [K02874]
  J164_01114: LSU ribosomal protein L15P [K02876]
  J164_01102: LSU ribosomal protein L16P [K02878]
  J164_01120: LSU ribosomal protein L17P [K02879]
  J164_01111: LSU ribosomal protein L18P [K02881]
  J164_01433: LSU ribosomal protein L19P [K02884]
  J164_02758: LSU ribosomal protein L20P [K02887]
  J164_01386: LSU ribosomal protein L21P [K02888]
  J164_01100: LSU ribosomal protein L22P [K02890]
  J164_01097: LSU ribosomal protein L23P [K02892]
  J164_01106: LSU ribosomal protein L24P [K02895]
  J164_01073: LSU ribosomal protein L25P [K02897]
  J164_01387: LSU ribosomal protein L27P [K02899]
  J164_04287: LSU ribosomal protein L28P [K02902]
  J164_01103: LSU ribosomal protein L29P [K02904]
  J164_01113: LSU ribosomal protein L30P [K02907]
  J164_03549: LSU ribosomal protein L31P [K02909]
  J164_01253: LSU ribosomal protein L32P [K02911]
  J164_04286: LSU ribosomal protein L33P [K02913]
  J164_04509: LSU ribosomal protein L34P [K02914]
  J164_02759: LSU ribosomal protein L35P [K02916]
  J164_02458: LSU ribosomal protein L36P [K02919]
